# Cardiolipin Biosynthesis CL(a-13:0/i-21:0/a-15:0/i-15:0) (SMP0048200, PW049106)

Organism: Homo sapiens
Category: Disease

## Summary
Cardiolipin (CL) is an important component of the inner mitochondrial membrane where it constitutes about 20% of the total lipid composition. It is essential for the optimal function of numerous enzymes that are involved in mitochondrial energy metabolism. (Wikipedia) Cardiolipin biosynthesis occurs mainly in the mitochondria, but there also exists an alternative synthesis route for CDP-diacylglycerol that takes place in the endoplasmic reticulum. This second route may supplement this pathway. All membrane-localized enzymes are coloured dark green in the image. First, dihydroxyacetone phosphate (or glycerone phosphate) from glycolysis is used by the cytosolic enzyme glycerol-3-phosphate dehydrogenase [NAD(+)] to synthesize sn-glycerol 3-phosphate. Second, the mitochondrial outer membrane enzyme glycerol-3-phosphate acyltransferase esterifies an acyl-group to the sn-1 position of sn-glycerol 3-phosphate to form 1-acyl-sn-glycerol 3-phosphate (lysophosphatidic acid or LPA). Third, the enzyme 1-acyl-sn-glycerol-3-phosphate acyltransferase converts LPA into phosphatidic acid (PA or 1,2-diacyl-sn-glycerol 3-phosphate) by esterifying an acyl-group to the sn-2 position of the glycerol backbone. PA is then transferred to the inner mitochondrial membrane to continue cardiolipin synthesis. Fourth, magnesium-dependent phosphatidate cytidylyltransferase catalyzes the conversion of PA into CDP-diacylglycerol. Fifth, CDP-diacylglycerol--glycerol-3-phosphate 3-phosphatidyltransferase synthesizes phosphatidylglycerophosphate (PGP). Sixth, phosphatidylglycerophosphatase and protein-tyrosine phosphatase dephosphorylates PGP to form phosphatidylglycerol (PG). Last, cardiolipin synthase catalyzes the synthesis of cardiolipin by transferring a phosphatidyl group from a second CDP-diacylglycerol to PG. It requires a divalent metal cation cofactor. Newly synthesized cardiolipins undergo remodeling, a process carried out by the enzyme tafazzin. A mutated tafazzin gene disrupts this post-synthetic remodeling and causes Barth syndrome (BTHS), an X-linked human disease (PMID: 16973164). BTHS patients seem to lack acyl specificity and consequently, many potential cardiolipin species can exist (PMID: 16226238).

## Steps
1. NADH + Dihydroxyacetone phosphate + Hydrogen Ion => NAD + Glycerol 3-phosphate; catalysed by Glycerol-3-phosphate dehydrogenase [NAD(+)], cytoplasmic (GPD1)
2. Anteisotridecanoyl-CoA + Glycerol 3-phosphate => Coenzyme A + LPA(a-13:0/0:0); catalysed by Glycerol-3-phosphate acyltransferase 1, mitochondrial (GPAM)
3. Isoheneicosanoyl-CoA + LPA(a-13:0/0:0) => Coenzyme A + PA(a-13:0/i-21:0); catalysed by 1-acyl-sn-glycerol-3-phosphate acyltransferase epsilon (AGPAT5)
4. Cytidine triphosphate + PA(a-13:0/i-21:0) => CDP-DG(a-13:0/i-21:0) + Pyrophosphate; catalysed by Phosphatidate cytidylyltransferase 2 (CDS2); EC 2.7.7.41
5. CDP-DG(a-13:0/i-21:0) + Glycerol 3-phosphate => Cytidine monophosphate + PGP(a-13:0/i-21:0); catalysed by CDP-diacylglycerol--glycerol-3-phosphate 3-phosphatidyltransferase, mitochondrial (PGS1); EC 2.7.8.5
6. PGP(a-13:0/i-21:0) + Water => PG(a-13:0/i-21:0) + Phosphate; catalysed by Phosphatidylglycerophosphatase and protein-tyrosine phosphatase 1 (PTPMT1)
7. PG(a-13:0/i-21:0) + CDP-DG(a-15:0/i-15:0) => Cytidine monophosphate + CL(a-13:0/i-21:0/a-15:0/i-15:0); catalysed by Cardiolipin synthase (CRLS1)

## Linked pathways
Glycolysis via Dihydroxyacetone phosphate

## Proteins
Phosphatidate cytidylyltransferase 2 (CDS2, O95674); Cardiolipin synthase (CRLS1, Q9UJA2); CDP-diacylglycerol--glycerol-3-phosphate 3-phosphatidyltransferase, mitochondrial (PGS1, Q32NB8); Glycerol-3-phosphate acyltransferase 1, mitochondrial (GPAM, Q9HCL2); Glycerol-3-phosphate dehydrogenase [NAD(+)], cytoplasmic (GPD1, P21695); Phosphatidylglycerophosphatase and protein-tyrosine phosphatase 1 (PTPMT1, Q8WUK0); 1-acyl-sn-glycerol-3-phosphate acyltransferase epsilon (AGPAT5, Q9NUQ2)

## Metabolites
Anteisotridecanoyl-CoA; CDP-DG(a-13:0/i-21:0); CDP-DG(a-15:0/i-15:0); CL(a-13:0/i-21:0/a-15:0/i-15:0); Coenzyme A; Cytidine monophosphate; Cytidine triphosphate; Dihydroxyacetone phosphate; Glycerol 3-phosphate; Hydrogen Ion; Isoheneicosanoyl-CoA; LPA(a-13:0/0:0); NAD; NADH; PA(a-13:0/i-21:0); PG(a-13:0/i-21:0); PGP(a-13:0/i-21:0); Phosphate; Pyrophosphate; Water

## References
PMID 16678169, PMID 21173190, PMID 22409430, PMID 18238778, PMID 16460752, PMID 24549054, PMID 7772607, PMID 14702039, PMID 17974005